435590.9.PATRIC.KEGGprot.bhi (csbl/cdifficile_diet_interactions): Histidine metabolism
Organism: an organism or community that the file does not name
15 reactions and 19 genes.
The model file names no subsystems; reactions are grouped by the subsystem or pathway that their identifiers have in BiGG, VMH, KEGG or MetaCyc, so a group may be only a fragment of its pathway.
Gene identifiers with a prefix, such as bvu:BVU_2361, appear to be sequence matches in KEGG and can belong to other species.

1. Phosphoribosyladenosine Triphosphate:Pyrophosphate Phosphoribosyltransferase (rxn19213_c), EC 2.4.2.17
   PRPP + ATP → Phosphoribosyl-ATP + PPi + H+  (cytosol)
   Genes: bvu:BVU_2361

2. Phosphoribosyl-Atp Pyrophosphatase (rxn19898_c), EC 3.6.1.31
   H2O + Phosphoribosyl-ATP → Phosphoribosyl-AMP + PPi + 2 H+  (cytosol)
   Genes: bvu:BVU_3854

3. 1-(5-phospho-D-ribosyl)-AMP 1,6-hydrolase (rxn30697_c), EC 3.5.4.19
   H2O + Phosphoribosyl-AMP ⇌ phosphoribosylformiminoaicar-phosphate  (cytosol)
   Genes: bvu:BVU_3854

4. 1-(5-Phosphoribosyl)-5-[(5-Phosphoribosylamino)Methylideneamino]Imidazole-4-Carboxamide Ketol-Isomerase (rxn20608_c), EC 5.3.1.16
   phosphoribosylformiminoaicar-phosphate ⇌ phosphoribulosylformimino-AICAR-phosphate  (cytosol)
   Genes: bvu:BVU_3852

5. GLUTAMIDOTRANS-RXN (rxn19830_c), EC 2.4.2.-, 4.1.3.-, 4.3.2.10
   L-Glutamine + phosphoribulosylformimino-AICAR-phosphate → L-Glutamate + H+ + D-erythro-imidazol-glycerol-phosphate + AICAR  (cytosol)
   Genes: bvu:BVU_3851 or tee:Tel_05505 or bvu:BVU_3853 or rsy:RSUY_05230

6. 5-Amino-2-oxopentanoate:2-oxoglutarate aminotransferase (rxn38148_c), EC 2.6.1.9
   imidazole acetol-phosphate + L-Glutamate ⇌ L-histidinol-phosphate + 2-Oxoglutarate  (cytosol)
   Genes: bvu:BVU_2363

7. HISTIDPHOS-RXN (rxn30698_c), EC 3.1.3.15
   H2O + L-histidinol-phosphate → Phosphate + L-Histidinol  (cytosol)
   Genes: dfg:B0537_03745 or bvu:BVU_2364

8. Histidinol dehydrogenase (rxn19896_c), EC 1.1.1.23
   L-Histidinol + NAD ⇌ NADH + H+ + L-Histidinal  (cytosol)
   Genes: bvu:BVU_2362 or tpi:TREPR_3204

9. Histidinal dehydrogenase (rxn19892_c), EC 1.1.1.23
   L-Histidinal + H2O + NAD ⇌ L-Histidine + NADH + 2 H+  (cytosol)
   Genes: bvu:BVU_2362 or tpi:TREPR_3204

10. L-Histidine Ammonia-Lyase (Urocanate-Forming) (rxn00867_c), EC 4.3.1.3
   L-Histidine → Urocanate + NH3  (cytosol)
   Genes: boa:Bovatus_04083 or bvu:BVU_0338

11. 4,5-Dihydro-4-oxo-5-imidazolepropanoate hydro-lyase (rxn02085_c), EC 4.2.1.49
   4-Imidazolone-5-propanoate ⇌ H2O + Urocanate  (cytosol)
   Genes: bvu:BVU_0333

12. L-Histidine Carboxy-Lyase (Histamine-Forming) (rxn32347_c), EC 4.1.1.22, 4.1.1.28
   H+ + L-Histidine → Histamine + CO2  (cytosol)
   Genes: bfr:BF1487

13. 5-Formiminotetrahydrofolate:L-glutamate N-formiminotransferase (rxn01641_c), EC 2.1.2.5
   5-Formiminotetrahydrofolate + L-Glutamate ⇌ N-Formimino-L-glutamate + Tetrahydrofolate  (cytosol)
   Genes: bvu:BVU_0334 or acf:AciM339_1462

14. D-erythro-1-(Imidazol-4-yl)glycerol 3-phosphate hydro-lyase (rxn30708_c), EC 4.2.1.19
   D-erythro-imidazol-glycerol-phosphate → H2O + imidazole acetol-phosphate  (cytosol)
   Genes: bvu:BVU_2364

15. 4-imidazolone-5-propanoate amidohydrolase (rxn01642_c), EC 3.5.2.7
   4-Imidazolone-5-propanoate + H2O → N-Formimino-L-glutamate  (cytosol)
   Genes: bvu:BVU_0336